De Novo Triacylglycerol Biosynthesis TG(i-24:0/i-13:0/16:0) (SMP0043006, PW043910)

Organism: Homo sapiens
Category: Metabolic

Description:
A triglyceride (TG, triacylglycerol, TAG, or triacylglyceride) is an ester derived from glycerol and three fatty acids. Triglycerides are the main constituents of body fat in humans and other animals, as well as vegetable fat. They are also present in the blood to enable the bidirectional transference of adipose fat and blood glucose from the liver, and are a major component of human skin oils. (Wikipedia) De novo biosynthesis of triglycerides is also known as the phosphatidic acid pathway, and it is mainly associated with the liver and adipose tissue. All membrane-localized enzymes are coloured dark green in the image. First, dihydroxyacetone phosphate (or glycerone phosphate) from glycolysis is used by the cytosolic enzyme glycerol-3-phosphate dehydrogenase [NAD(+)] to synthesize sn-glycerol 3-phosphate. Second, the mitochondrial outer membrane enzyme glycerol-3-phosphate acyltransferase esterifies an acyl-group to the sn-1 position of sn-glycerol 3-phosphate to form 1-acyl-sn-glycerol 3-phosphate (lysophosphatidic acid or LPA). The next three steps are localized to the endoplasmic reticulum membrane. The enzyme 1-acyl-sn-glycerol-3-phosphate acyltransferase converts LPA into phosphatidic acid (1,2-diacyl-sn-glycerol 3-phosphate) by esterifying an acyl-group to the sn-2 position of the glycerol backbone. Next, magnesium-dependent phosphatidate phosphatase catalyzes the conversion of phosphatidic acid into diacylglycerol. Last, the enzyme diacylglycerol O-acyltransferase synthesizes triacylglycerol from diacylglycerol and a fatty acyl-CoA.

Reactions:
1. NADH + Dihydroxyacetone phosphate + Hydrogen Ion => NAD + Glycerol 3-phosphate; catalysed by Glycerol-3-phosphate dehydrogenase [NAD(+)], cytoplasmic (GPD1)
2. Isotetracosanoyl-CoA + Glycerol 3-phosphate => Coenzyme A + LPA(i-24:0/0:0); catalysed by Glycerol-3-phosphate acyltransferase 1, mitochondrial (GPAM)
3. LPA(i-24:0/0:0) + Isotridecanoyl-CoA => Coenzyme A + PA(i-24:0/i-13:0); catalysed by 1-acyl-sn-glycerol-3-phosphate acyltransferase alpha (AGPAT1)
4. Water + PA(i-24:0/i-13:0) => Phosphate + DG(i-24:0/i-13:0/0:0); catalysed by Phosphatidate phosphatase LPIN1 (LPIN1)
5. Palmityl-CoA + DG(i-24:0/i-13:0/0:0) => Coenzyme A + TG(i-24:0/i-13:0/16:0); catalysed by Diacylglycerol O-acyltransferase 1 (DGAT1)

Linked pathways:
Glycolysis via Dihydroxyacetone phosphate

Proteins:
Glycerol-3-phosphate acyltransferase 1, mitochondrial (GPAM, Q9HCL2); Glycerol-3-phosphate dehydrogenase [NAD(+)], cytoplasmic (GPD1, P21695); 1-acyl-sn-glycerol-3-phosphate acyltransferase alpha (AGPAT1, Q99943); Diacylglycerol O-acyltransferase 1 (DGAT1, O75907); Phosphatidate phosphatase LPIN1 (LPIN1, Q14693)

Metabolites:
Coenzyme A; DG(i-24:0/i-13:0/0:0); Dihydroxyacetone phosphate; Glycerol 3-phosphate; Hydrogen Ion; Isotetracosanoyl-CoA; Isotridecanoyl-CoA; LPA(i-24:0/0:0); NAD; NADH; PA(i-24:0/i-13:0); Palmityl-CoA; Phosphate; TG(i-24:0/i-13:0/16:0); Water

References:
PMID 18238778, PMID 21873652, PMID 16214399, PMID 8944226, PMID 24549054, PMID 7772607, PMID 14702039, PMID 17974005